Cardiolipin Biosynthesis CL(8:0/12:0/13:0/18:2(9Z,11Z)) (SMP0227024)

Organism: Homo sapiens
Category: Metabolite Pathway / Metabolic

Description
Cardiolipin (CL) is an important component of the inner mitochondrial membrane where it constitutes about 20% of the total lipid composition. It is essential for the optimal function of numerous enzymes that are involved in mitochondrial energy metabolism (Wikipedia). Cardiolipin biosynthesis occurs mainly in the mitochondria, but there also exists an alternative synthesis route for CDP-diacylglycerol that takes place in the endoplasmic reticulum. This second route may supplement this pathway. All membrane-localized enzymes are coloured dark green in the image. First, dihydroxyacetone phosphate (or glycerone phosphate) from glycolysis is used by the cytosolic enzyme glycerol-3-phosphate dehydrogenase [NAD(+)] to synthesize sn-glycerol 3-phosphate. Second, the mitochondrial outer membrane enzyme glycerol-3-phosphate acyltransferase esterifies an acyl-group to the sn-1 position of sn-glycerol 3-phosphate to form 1-acyl-sn-glycerol 3-phosphate (lysophosphatidic acid or LPA). Third, the enzyme 1-acyl-sn-glycerol-3-phosphate acyltransferase converts LPA into phosphatidic acid (PA or 1,2-diacyl-sn-glycerol 3-phosphate) by esterifying an acyl-group to the sn-2 position of the glycerol backbone. PA is then transferred to the inner mitochondrial membrane to continue cardiolipin synthesis. Fourth, magnesium-dependent phosphatidate cytidylyltransferase catalyzes the conversion of PA into CDP-diacylglycerol. Fifth, CDP-diacylglycerol--glycerol-3-phosphate 3-phosphatidyltransferase synthesizes phosphatidylglycerophosphate (PGP). Sixth, phosphatidylglycerophosphatase and protein-tyrosine phosphatase dephosphorylates PGP to form phosphatidylglycerol (PG). Last, cardiolipin synthase catalyzes the synthesis of cardiolipin by transferring a phosphatidyl group from a second CDP-diacylglycerol to PG. It requires a divalent metal cation cofactor.

Reactions among these elements
1. Dihydroxyacetone phosphate + NADH => Glycerol 3-phosphate + NAD; enzyme: Glycerol-3-phosphate dehydrogenase [NAD(+)], cytoplasmic (GPD1)
2. Octanoyl-CoA + Glycerol 3-phosphate => Coenzyme A + LysoPA(8:0/0:0); enzyme: Glycerol-3-phosphate acyltransferase (GPAM)
3. LysoPA(8:0/0:0) + Lauroyl-CoA => Coenzyme A + PA(8:0/12:0); enzyme: 1-Acyl-sn-glycerol-3-phosphate acyltransferase epsilon

Proteins
Glycerol-3-phosphate dehydrogenase [NAD(+)], cytoplasmic (GPD1, P21695); 1-Acyl-sn-glycerol-3-phosphate acyltransferase epsilon (AGPAT5, Q9NUQ2); Phosphatidate cytidylyltransferase 2 (CDS2, O95674); CDP-diacylglycerol--glycerol-3-phosphate 3-phosphatidyltransferase, mitochondrial (PGS1, Q32NB8); Phosphatidylglycerophosphatase and protein-tyrosine phosphatase 1 (PTPMT1, Q8WUK0); Cardiolipin synthase (CRLS1, Q9UJA2); Glycerol-3-phosphate acyltransferase

Genes in the diagram
GPAM

Metabolites
Coenzyme A; Cytidine monophosphate; Cytidine triphosphate; Dihydroxyacetone phosphate; Glycerol 3-phosphate; Hydrogen Ion; Lauroyl-CoA; LysoPA(8:0/0:0); NAD; NADH; Octanoyl-CoA; PA(8:0/12:0); PG(16:0/16:0); Phosphate; Pyrophosphate; Water

References
PMID 16678169, PMID 21173190, PMID 22409430, PMID 18238778, PMID 16460752, PMID 24549054, PMID 7772607, PMID 14702039, PMID 17974005